Sulfur cycle - Rhizobium johnstonii
KEGG pathway rle01320
Organism: Rhizobium johnstonii (Prokaryotes > Bacteria > Alphaproteobacteria > Rhizobium)
Genes are placed on KEGG's reference pathway by orthology. The organism may not use every step.
Class: Pathway map

Assimilatory sulfate reduction, sulfate => H2S (module M00176, partly present):
1. Sulfate => Adenylyl sulfate. ATP + Sulfate <=> Diphosphate + Adenylyl sulfate (R00529, EC 2.7.7.4). Catalysed by sulfate adenylyltransferase subunit 1: cysN (RL1260); sulfate adenylyltransferase subunit 2: cysD (RL1261).
2. Adenylyl sulfate => 3'-Phosphoadenylyl sulfate. Reaction R00509. No gene is listed for this step.
3. 3'-Phosphoadenylyl sulfate => Sulfite. Thioredoxin + 3'-Phosphoadenylyl sulfate <=> Thioredoxin disulfide + Sulfite + Adenosine 3',5'-bisphosphate (R02021, EC 1.8.4.8). Catalysed by phosphoadenosine phosphosulfate reductase: RL1262.
4. Sulfite => Hydrogen sulfide. Hydrogen sulfide + 3 NADP+ + 3 H2O <=> Sulfite + 3 NADPH + 3 H+ (R00858, EC 1.8.1.2). Catalysed by sulfite reductase (NADPH) flavoprotein alpha-component: RL2274; sulfite reductase (NADPH) hemoprotein beta-component: cysI (RL2290).

Further reactions:
  Hydrogen sulfide => L-Cysteine. O-Acetyl-L-serine + Hydrogen sulfide <=> L-Cysteine + Acetate (R00897, EC 2.5.1.47). Catalysed by cysteine synthase: cysK (RL0340), cysB (RL1979).

Modules complete in this genome:
  Cysteine biosynthesis, serine => cysteine (M00021)
